One subsystem of Lactobacillus plantarum WCFS1 (ModelSEED/ProjectNotebooks), a genome-scale metabolic model of Lactiplantibacillus plantarum WCFS1: 11 reactions and 12 genes.
The model file names no subsystems; reactions are grouped by the subsystem or pathway that their identifiers have in BiGG, VMH, KEGG or MetaCyc, so a group may be only a fragment of its pathway.

reaction | equation | compartment | EC | gene rule | PMID
1-(5-Phospho-D-ribosyl)-ATP:pyrophosphate phosphoribosyl-transferase | PRPP + ATP => PPi + Phosphoribosyl-ATP | cytosol | 2.4.2.17 | peg_2122 and peg_2121 | -
Phosphoribosyl-ATP pyrophosphohydrolase | Phosphoribosyl-ATP + H2O => Phosphoribosyl-AMP + PPi | cytosol | 3.6.1.31 | peg_2115 and peg_2114 | -
1-(5-phospho-D-ribosyl)-AMP 1,6-hydrolase | Phosphoribosyl-AMP + H2O <=> phosphoribosylformiminoaicar-phosphate | cytosol | 3.5.4.19 | peg_2115 and peg_2114 | -
N-(5'-Phospho-D-ribosylformimino)-5-amino-1- | phosphoribosylformiminoaicar-phosphate <=> phosphoribulosylformimino-AICAR-phosphate | cytosol | 5.3.1.16 | peg_2117 | -
Imidazole-glycerol-3-phosphate synthase | phosphoribulosylformimino-AICAR-phosphate + L-Glutamine => D-erythro-imidazol-glycerol-phosphate + L-Glutamate + H+ + AICAR | cytosol | 2.4.2.-, 4.1.3.-, 4.3.2.10 | peg_2118 and peg_2116 | -
5-Amino-2-oxopentanoate:2-oxoglutarate aminotransferase | L-histidinol-phosphate + 2-Oxoglutarate <=> imidazole acetol-phosphate + L-Glutamate | cytosol | 2.6.1.9 | peg_2113 | -
D-erythro-1-(Imidazol-4-yl)glycerol 3-phosphate hydro-lyase | D-erythro-imidazol-glycerol-phosphate => imidazole acetol-phosphate + H2O | cytosol | 4.2.1.19 | peg_2119 | -
L-Histidinol-phosphate phosphohydrolase | L-histidinol-phosphate + H2O => Phosphate + L-Histidinol + H+ | cytosol | 3.1.3.15 | peg_2123 | -
L-Histidinol:NAD+ oxidoreductase | L-Histidinol + NAD <=> L-Histidinal + NADH + H+ | cytosol | 1.1.1.23 | peg_2120 | -
L-Histidinal:NAD+ oxidoreductase | L-Histidinal + NAD + H2O <=> L-Histidine + NADH + 2 H+ | cytosol | 1.1.1.23 | peg_2120 | -
Imidazole acetaldehyde:NAD+ oxidoreductase | Imidazole acetaldehyde + NAD + H2O <=> 4-Imidazoleacetate + NADH + 2 H+ | cytosol | 1.2.1.3 | peg_38 | -

Genes: peg_2117, peg_2122, peg_2121, peg_2113, peg_2123, peg_2120, peg_38, peg_2115, peg_2114, peg_2119, peg_2118, peg_2116

Subsystem: Histidine metabolism